Gut microbiome atlas model msp_0127: Nitrotoluene degradation
Organism: Ruminococcus sp. CAG:353 & sp. 2789STDY5834938 (metagenomic species pangenome msp_0127)
3 reactions.
The model file names no subsystems; reactions are grouped by the subsystem or pathway that their identifiers have in BiGG, VMH, KEGG or MetaCyc, so a group may be only a fragment of its pathway.

- 2 NADPH + 2 H+ + Trinitrotoluene -> H2O + 2 NADP + 4-Hydroxylamino-2,6-dinitrotoluene in the cytosol. rxn07804 (EC 1.-.-.-), no gene assigned.
- 2 NADH + 2 H+ + Trinitrotoluene -> H2O + 2 NAD + 4-Hydroxylamino-2,6-dinitrotoluene in the cytosol. rxn07807 (EC 1.-.-.-), no gene assigned.
- 2 NADH + 2 H+ + Trinitrotoluene <-> H2O + 2 NAD + 2-Hydroxylamino-4,6-dinitrotoluene in the cytosol. rxn07832 (EC 1.-.-.-), no gene assigned.